One subsystem of AGORA2 Blautia nov ERR1022306, a genome-scale metabolic model of Blautia nov ERR1022306, version 2.01: 6 reactions and 9 genes.

1. arabinotriose arabinosidase, EC 3.2.1.55
   Arabinotriose + 2 Water -> 3 L-arabinose  (extracellular space)
   Genes: ERR1022306.contigs.RAST.CDS.1535
   MetaNetX MNXR80461

2. a-galactosidase (stachyose), EC 3.2.1.22
   Water + Stachyose <-> D-Galactose + Raffinose  (cytosol)
   Genes: ERR1022306.contigs.RAST.CDS.358 or ERR1022306.contigs.RAST.CDS.360 or ERR1022306.contigs.RAST.CDS.2947 or ERR1022306.contigs.RAST.CDS.2118 or ERR1022306.contigs.RAST.CDS.3470
   MetaNetX MNXR35877

3. Raffinose galactohydrolase, EC 3.2.1.22
   Water + Raffinose -> D-Galactose + Sucrose  (cytosol)
   Genes: ERR1022306.contigs.RAST.CDS.3470 or ERR1022306.contigs.RAST.CDS.2118 or ERR1022306.contigs.RAST.CDS.2947 or ERR1022306.contigs.RAST.CDS.358 or ERR1022306.contigs.RAST.CDS.360
   MetaNetX MNXR32322

4. sucrose hydrolyzing enzyme, EC 3.2.1.26
   Water + Sucrose -> D-Fructose + D-glucose  (cytosol)
   Genes: ERR1022306.contigs.RAST.CDS.2456 or ERR1022306.contigs.RAST.CDS.1051
   MetaNetX MNXR93687

5. raffinose hydrolyzing enzyme, EC 3.2.1.26
   Water + Raffinose -> D-Fructose + Melibiose  (cytosol)
   Genes: ERR1022306.contigs.RAST.CDS.688
   MetaNetX MNXR84097

6. a-galactosidase (melibiose), EC 3.2.1.22
   Water + Melibiose -> D-Galactose + D-glucose  (cytosol)
   Genes: ERR1022306.contigs.RAST.CDS.2118 or ERR1022306.contigs.RAST.CDS.3470 or ERR1022306.contigs.RAST.CDS.358 or ERR1022306.contigs.RAST.CDS.360 or ERR1022306.contigs.RAST.CDS.2947
   MetaNetX MNXR93706

Subsystem: Plant polysaccharide degradation